Pathway: Metabolic pathways - Pseudomonas rhizosphaerae (part 6 of 8)
KEGG pathway prh01100
Organism: Pseudomonas rhizosphaerae (Prokaryotes > Bacteria > other Gammaproteobacteria > Pseudomonas)
Projected from a reference pathway through KEGG orthologs, so not all of it need apply to this organism.

Further reactions
Indoleglycerol phosphate <=> Indole. Indoleglycerol phosphate <=> Indole + D-Glyceraldehyde 3-phosphate (R02340, EC 4.2.1.20). Catalysed by tryptophan synthase alpha chain: trpA; tryptophan synthase beta chain: LT40_16170.
D-4'-Phosphopantothenate <=> (R)-4'-Phosphopantothenoyl-L-cysteine. CTP + D-4'-Phosphopantothenate + L-Cysteine <=> CMP + Diphosphate + (R)-4'-Phosphopantothenoyl-L-cysteine (R04231, EC 6.3.2.5). Catalysed by phosphopantothenoylcysteine decarboxylase / phosphopantothenate---cysteine ligase: LT40_16805.
(R)-4'-Phosphopantothenoyl-L-cysteine <=> Pantetheine 4'-phosphate. (R)-4'-Phosphopantothenoyl-L-cysteine <=> Pantetheine 4'-phosphate + CO2 (R03269, EC 4.1.1.36). Catalysed by phosphopantothenoylcysteine decarboxylase / phosphopantothenate---cysteine ligase: LT40_16805.
Pantetheine 4'-phosphate <=> Dephospho-CoA. ATP + Pantetheine 4'-phosphate <=> Diphosphate + Dephospho-CoA (R03035, EC 2.7.7.3). Catalysed by pantetheine-phosphate adenylyltransferase: LT40_14970.
Acetyl phosphate <=> Acetyl-CoA. Acetyl-CoA + Orthophosphate <=> CoA + Acetyl phosphate (R00230, EC 2.3.1.8). Catalysed by phosphate acetyltransferase: LT40_20325.
Acetate <=> Acetyl-CoA. ATP + Acetate + CoA <=> AMP + Diphosphate + Acetyl-CoA (R00235, EC 6.2.1.1). Catalysed by acetyl-CoA synthetase: LT40_01060, LT40_10590.
L-Gulonate <=> L-Gulono-1,4-lactone. L-Gulono-1,4-lactone + H2O <=> L-Gulonate (R02933, EC 3.1.1.17). Catalysed by gluconolactonase: LT40_15355.
5,10-Methylenetetrahydrofolate <=> 5-Methyltetrahydrofolate. 5-Methyltetrahydrofolate + NAD+ <=> 5,10-Methylenetetrahydrofolate + NADH + H+ (R07168, EC 1.5.1.54). Catalysed by methylenetetrahydrofolate reductase (NADH): LT40_15080.
Thiamin monophosphate <=> Thiamine. Thiamin monophosphate + H2O <=> Thiamine + Orthophosphate (R02135, EC 3.1.3.100). Catalysed by ribosome biogenesis GTPase / thiamine phosphate phosphatase: LT40_14140.
2-trans,6-trans-Farnesal <=> Farnesoic acid. 2-trans,6-trans-Farnesal + NAD+ + H2O <=> Farnesoic acid + NADH + H+ (R08146, EC 1.2.1.3). Catalysed by aldehyde dehydrogenase (NAD+): LT40_07115, LT40_07160, LT40_15485.
5,6-Dihydrouracil <=> 3-Ureidopropionate. 5,6-Dihydrouracil + H2O <=> 3-Ureidopropionate (R02269, EC 3.5.2.2). Catalysed by dihydropyrimidinase: LT40_05905.
(R)-5,6-Dihydrothymine <=> (R)-3-Ureidoisobutyrate. (R)-5,6-Dihydrothymine + H2O <=> (R)-3-Ureidoisobutyrate (R03055, EC 3.5.2.2). Catalysed by dihydropyrimidinase: LT40_05905.
N-Formimino-L-glutamate <=> N-Formyl-L-glutamate. N-Formimino-L-glutamate + H2O <=> N-Formyl-L-glutamate + Ammonia (R02286, EC 3.5.3.13). Catalysed by formimidoylglutamate deiminase: LT40_16445.
N-Formyl-L-glutamate <=> L-Glutamate. N-Formyl-L-glutamate + H2O <=> Formate + L-Glutamate (R00525, EC 3.5.1.68). Catalysed by N-formylglutamate deformylase: LT40_16450.
L-Threonine <=> 2-Oxobutanoate. L-Threonine <=> 2-Oxobutanoate + Ammonia (R00996, EC 4.3.1.19). Catalysed by threonine dehydratase: LT40_15535.
7,8-Dihydroneopterin 3'-triphosphate <=> 6-Pyruvoyltetrahydropterin. 7,8-Dihydroneopterin 3'-triphosphate <=> 6-Pyruvoyltetrahydropterin + Triphosphate (R04286, EC 4.2.3.12). Catalysed by 6-pyruvoyltetrahydropterin/6-carboxytetrahydropterin synthase: LT40_12940.
Ammonia <=> L-Glutamine. ATP + L-Glutamate + Ammonia <=> ADP + Orthophosphate + L-Glutamine (R00253, EC 6.3.1.2). Catalysed by glutamine synthetase: LT40_02285, glnA (LT40_14705), LT40_17305, LT40_17310.
Very-long-chain acyl-CoA <=> Very-long-chain alpha-carboxyacyl-CoA. ATP + Very-long-chain acyl-CoA + HCO3- <=> ADP + Orthophosphate + Very-long-chain alpha-carboxyacyl-CoA (R13256, EC 6.4.1.-). Catalysed by acetyl-CoA/propionyl-CoA/long-chain acyl-CoA carboxylase, biotin carboxylase, biotin carboxyl carrier protein: LT40_19450.
3-Oxopropanoate <=> Acetyl-CoA. 3-Oxopropanoate + CoA + NAD+ <=> Acetyl-CoA + CO2 + NADH + H+ (R00705, EC 1.2.1.18, 1.2.1.27). Catalysed by malonate-semialdehyde dehydrogenase (acetylating) / methylmalonate-semialdehyde dehydrogenase: LT40_13435, LT40_13485.
3-Oxopropanoate <=> Acetyl-CoA. 3-Oxopropanoate + CoA + NADP+ <=> Acetyl-CoA + CO2 + NADPH + H+ (R00706, EC 1.2.1.18). Catalysed by malonate-semialdehyde dehydrogenase (acetylating) / methylmalonate-semialdehyde dehydrogenase: LT40_13435, LT40_13485.
Dephospho-CoA <=> CoA. ATP + Dephospho-CoA <=> ADP + CoA (R00130, EC 2.7.1.24). Catalysed by dephospho-CoA kinase: LT40_19905.
Acetoacetate <=> (R)-3-Hydroxybutanoate. (R)-3-Hydroxybutanoate + NAD+ <=> Acetoacetate + NADH + H+ (R01361, EC 1.1.1.30). Catalysed by 3-hydroxybutyrate dehydrogenase: LT40_09090.
1-Dephospho-KDO2-lipid A <=> 1-PEtN-KDO2-lipid A. Phosphatidylethanolamine + 1-Dephospho-KDO2-lipid A <=> Diacylglycerol + 1-PEtN-KDO2-lipid A (R12202, EC 2.7.8.43). Catalysed by lipid A ethanolaminephosphotransferase: LT40_08205.
(8S)-3',8-Cyclo-7,8-dihydroguanosine 5'-triphosphate <=> Precursor Z. (8S)-3',8-Cyclo-7,8-dihydroguanosine 5'-triphosphate + H2O <=> Precursor Z + Diphosphate (R11372, EC 4.6.1.17). Catalysed by cyclic pyranopterin monophosphate synthase: moaC (LT40_03080).
Precursor Z <=> Molybdopterin. Precursor Z + 2 Thiocarboxy-[sulfur-carrier protein] <=> Molybdopterin + 2 Sulfur-carrier protein (R09395, EC 2.8.1.12). Catalysed by molybdopterin synthase catalytic subunit: LT40_03090.
Adenylated molybdopterin <=> Molybdoenzyme molybdenum cofactor. Adenylated molybdopterin + Molybdate <=> Molybdoenzyme molybdenum cofactor + AMP + H2O (R09735, EC 2.10.1.1). Catalysed by molybdopterin molybdotransferase: LT40_07335.
3-Aminopropanal <=> beta-Alanine. 3-Aminopropanal + NAD+ + H2O <=> beta-Alanine + NADH + H+ (R00904, EC 1.2.1.3). Catalysed by aldehyde dehydrogenase (NAD+): LT40_07115, LT40_07160, LT40_15485.
8-Amino-7-(carboxyamino)nonanoate <=> Dethiobiotin. 8-Amino-7-(carboxyamino)nonanoate + ATP <=> Dethiobiotin + ADP + Orthophosphate (R12934, EC 6.3.3.3). Catalysed by dethiobiotin synthetase: LT40_14305.
1D-myo-Inositol 3-phosphate <=> myo-Inositol. 1D-myo-Inositol 3-phosphate + H2O <=> myo-Inositol + Orthophosphate (R01187, EC 3.1.3.25). Catalysed by myo-inositol-1(or 4)-monophosphatase: LT40_03510.
L-Arginine <=> Agmatine. L-Arginine <=> Agmatine + CO2 (R00566, EC 4.1.1.19). Catalysed by arginine decarboxylase: LT40_09025; arginine decarboxylase: LT40_13670.
(S)-Malate <=> Pyruvate + CO2. (S)-Malate + NADP+ <=> Pyruvate + CO2 + NADPH + H+ (R00216, EC 1.1.1.40). Catalysed by malate dehydrogenase (oxaloacetate-decarboxylating)(NADP+): LT40_14510.
D-Galactose <=> alpha-D-Galactose (R10619, EC 5.1.3.3). Catalysed by aldose 1-epimerase: LT40_10005.
2-Oxo-2,3-dihydrofuran-5-acetate <=> 3-Oxoadipate. 2-Oxo-2,3-dihydrofuran-5-acetate + H2O <=> 3-Oxoadipate (R02991, EC 3.1.1.24). Catalysed by 3-oxoadipate enol-lactonase: LT40_04405.
sn-Glycerol 3-phosphate <=> 1-Acyl-sn-glycerol 3-phosphate. sn-Glycerol 3-phosphate + Acyl-CoA <=> 1-Acyl-sn-glycerol 3-phosphate + CoA (R00851, EC 2.3.1.15). Catalysed by glycerol-3-phosphate O-acyltransferase: LT40_20920.
1-Acyl-sn-glycerol 3-phosphate <=> Phosphatidate. Phosphatidate + CoA <=> 1-Acyl-sn-glycerol 3-phosphate + Acyl-CoA (R02241, EC 2.3.1.51). Catalysed by 1-acyl-sn-glycerol-3-phosphate acyltransferase: LT40_16275.
(S)-1-Pyrroline-5-carboxylate <=> L-Proline. L-Proline + NAD+ <=> (S)-1-Pyrroline-5-carboxylate + NADH + H+ (R01248, EC 1.5.1.2). Catalysed by pyrroline-5-carboxylate reductase: LT40_14865.
delta-Carotene <=> alpha-Carotene (R06962, EC 5.5.1.19). Catalysed by lycopene beta-cyclase: LT40_12645.
L-Ornithine <=> D-Ornithine (R00672, EC 5.1.1.10). Catalysed by amino-acid racemase: LT40_17895.
L-Arogenate <=> L-Phenylalanine. L-Arogenate <=> L-Phenylalanine + H2O + CO2 (R00691, EC 4.2.1.51). Catalysed by chorismate mutase / prephenate dehydratase: LT40_06205.
L-Ornithine <=> Putrescine. L-Ornithine <=> Putrescine + CO2 (R00670, EC 4.1.1.17). Catalysed by ornithine decarboxylase: LT40_20085.
Nitrite <=> Ammonia. Ammonia + 3 NAD+ + 2 H2O <=> Nitrite + 3 NADH + 3 H+ (R00787, EC 1.7.1.15). Catalysed by nitrite reductase (NADH) large subunit: LT40_05735; nitrite reductase (NADH) small subunit: LT40_05740.
Hexadecanoic acid <=> Palmitoyl-CoA. ATP + Hexadecanoic acid + CoA <=> AMP + Palmitoyl-CoA + Diphosphate (R01280, EC 6.2.1.3). Catalysed by long-chain-fatty-acid---CoA ligase: LT40_05460, LT40_05465.
Ubiquinone + NADH + H+ => Ubiquinol + NAD+. Ubiquinone + NADH + H+ + 4 H+ <=> Ubiquinol + NAD+ + 4 H+ (R11945, EC 7.1.1.2). Catalysed by NADH-quinone oxidoreductase subunit B: LT40_11585; NADH-quinone oxidoreductase subunit E: LT40_11595; NADH-quinone oxidoreductase subunit F: LT40_11600; NADH-quinone oxidoreductase subunit G: LT40_11605; NADH-quinone oxidoreductase subunit H: LT40_11610; NADH-quinone oxidoreductase subunit I: LT40_11615; NADH-quinone oxidoreductase subunit J: LT40_11620; NADH-quinone oxidoreductase subunit K: LT40_11625; NADH-quinone oxidoreductase subunit L: LT40_11630; NADH-quinone oxidoreductase subunit M: LT40_11635; NADH-quinone oxidoreductase subunit N: LT40_11640; NADH-quinone oxidoreductase subunit C/D: LT40_11590.
D-Ribose 5-phosphate <=> 5-Phospho-alpha-D-ribose 1-diphosphate. ATP + D-Ribose 5-phosphate <=> AMP + 5-Phospho-alpha-D-ribose 1-diphosphate (R01049, EC 2.7.6.1). Catalysed by ribose-phosphate pyrophosphokinase: LT40_20130.
2-Oxoadipate <=> Glutaryl-CoA. 2-Oxoadipate + CoA + NAD+ <=> Glutaryl-CoA + CO2 + NADH + H+ (R01933, EC 1.2.1.-). Catalysed by dihydrolipoyl dehydrogenase: LT40_12815; 2-oxoglutarate dehydrogenase E2 component (dihydrolipoamide succinyltransferase): LT40_12820.
3-Dehydroshikimate <=> 3,4-Dihydroxybenzoate. 3-Dehydroshikimate <=> 3,4-Dihydroxybenzoate + H2O (R01627, EC 4.2.1.118). Catalysed by 3-dehydroshikimate dehydratase: LT40_19540.
Cadaverine <=> N-Hydroxycadaverine. Cadaverine + FADH2 + Oxygen <=> N-Hydroxycadaverine + FAD + H2O (R13598, EC 1.14.13.-). Catalysed by putrescine/cadaverine/1,3-diaminopropane N-hydroxylase: LT40_08440.
Malonyl-[acyl-carrier protein] + Hexadecanoyl-[acp] <=> 3-Oxostearoyl-[acp]. Hexadecanoyl-[acp] + Malonyl-[acyl-carrier protein] <=> 3-Oxostearoyl-[acp] + Acyl-carrier protein + CO2 (R07762, EC 2.3.1.179, 2.3.1.41). Catalysed by 3-oxoacyl-[acyl-carrier-protein] synthase I: LT40_05985; 3-oxoacyl-[acyl-carrier-protein] synthase II: LT40_00725, LT40_08375.
3-Oxostearoyl-[acp] <=> (3R)-3-Hydroxyoctadecanoyl-[acyl-carrier protein]. 3-Oxostearoyl-[acp] + NADPH + H+ <=> (3R)-3-Hydroxyoctadecanoyl-[acyl-carrier protein] + NADP+ (R07763, EC 1.1.1.100). Catalysed by 3-oxoacyl-[acyl-carrier protein] reductase: fabG, LT40_02700.
(3R)-3-Hydroxyoctadecanoyl-[acyl-carrier protein] <=> (2E)-Octadecenoyl-[acp]. (3R)-3-Hydroxyoctadecanoyl-[acyl-carrier protein] <=> (2E)-Octadecenoyl-[acp] + H2O (R07764, EC 2.3.1.-, 4.2.1.-). Catalysed by 3-hydroxyacyl-[acyl-carrier-protein] dehydratase: LT40_00465.
(2E)-Octadecenoyl-[acp] <=> Octadecanoyl-[acyl-carrier protein]. (2E)-Octadecenoyl-[acp] + NADH + H+ <=> Octadecanoyl-[acyl-carrier protein] + NAD+ (R07765, EC 1.3.1.9). Catalysed by enoyl-[acyl-carrier protein] reductase I: LT40_02155.
Retinol <=> Retinal. Retinol + NAD+ <=> Retinal + NADH + H+ (R02124, EC 1.1.1.1). Catalysed by S-(hydroxymethyl)glutathione dehydrogenase / alcohol dehydrogenase: LT40_00530.
CoA <=> Acyl-carrier protein. CoA + Apo-[acyl-carrier protein] <=> Adenosine 3',5'-bisphosphate + Acyl-carrier protein (R01625, EC 2.7.8.7). Catalysed by enterobactin synthetase component D / holo-[acyl-carrier protein] synthase: LT40_04815.
Acyl-carrier protein <=> Pantetheine 4'-phosphate. Acyl-carrier protein + H2O <=> Pantetheine 4'-phosphate + Apo-[acyl-carrier protein] (R01623, EC 3.1.4.14). Catalysed by acyl carrier protein phosphodiesterase: LT40_04300.
Pantetheine 4'-phosphate <=> Dephospho-CoA. Dephospho-CoA + H2O <=> Pantetheine 4'-phosphate + AMP (R03036, EC 3.6.1.9). Catalysed by nucleoside triphosphate diphosphatase: LT40_06675.
Acetoacetyl-CoA <=> Acetoacetate. Succinyl-CoA + Acetoacetate <=> Succinate + Acetoacetyl-CoA (R00410, EC 2.8.3.5). Catalysed by 3-oxoacid CoA-transferase subunit B: LT40_11360.
(S)-3-Hydroxybutanoyl-CoA <=> (R)-3-Hydroxybutanoyl-CoA (R03276, EC 5.1.2.3). Catalysed by 3-hydroxyacyl-CoA dehydrogenase / enoyl-CoA hydratase / 3-hydroxybutyryl-CoA epimerase / enoyl-CoA isomerase: fadB.
3-Oxopropanoate <=> beta-Alanine. L-Alanine + 3-Oxopropanoate <=> Pyruvate + beta-Alanine (R00907, EC 2.6.1.18). Catalysed by beta-alanine--pyruvate transaminase: LT40_13490.
3-Oxopropanoate <=> beta-Alanine. beta-Alanine + 2-Oxoglutarate <=> 3-Oxopropanoate + L-Glutamate (R00908, EC 2.6.1.19, 2.6.1.55). Catalysed by 4-aminobutyrate aminotransferase / (S)-3-amino-2-methylpropionate transaminase / 5-aminovalerate transaminase: LT40_15450; taurine---2-oxoglutarate transaminase: LT40_19025.
Propanoyl-CoA <=> Propanoyl phosphate. Propanoyl-CoA + Orthophosphate <=> Propanoyl phosphate + CoA (R00921, EC 2.3.1.8). Catalysed by phosphate acetyltransferase: LT40_20325.
Propanoyl-CoA <=> 2-Methylacetoacetyl-CoA. Propanoyl-CoA + Acetyl-CoA <=> CoA + 2-Methylacetoacetyl-CoA (R00927, EC 2.3.1.16). Catalysed by acetyl-CoA acyltransferase: fadA.
Propanoyl-CoA <=> Enzyme N6-(S-propyldihydrolipoyl)lysine. Propanoyl-CoA + Enzyme N6-(dihydrolipoyl)lysine <=> CoA + Enzyme N6-(S-propyldihydrolipoyl)lysine (R10998, EC 2.3.1.168). Catalysed by 2-oxoisovalerate dehydrogenase E2 component (dihydrolipoyl transacylase): LT40_10945.
Fumarate <=> L-Aspartate. L-Aspartate <=> Fumarate + Ammonia (R00490, EC 4.3.1.1). Catalysed by aspartate ammonia-lyase: aspA (LT40_16580).
L-Glutamate <=> L-Glutamine. L-Glutamine + H2O <=> L-Glutamate + Ammonia (R00256, EC 3.5.1.2, 6.3.5.5). Catalysed by glutaminase: LT40_09860; carbamoyl-phosphate synthase large subunit: carB; carbamoyl-phosphate synthase small subunit: LT40_13210.
2-Oxoglutaramate <=> 2-Oxoglutarate. 2-Oxoglutaramate + H2O <=> 2-Oxoglutarate + Ammonia (R00269, EC 3.5.1.3). Catalysed by omega-amidase: LT40_03615.
L-Glutamate <=> D-Glutamate (R00260, EC 5.1.1.3). Catalysed by glutamate racemase: LT40_20175.
2-Oxoglutarate <=> L-Glutamate. 2 L-Glutamate + NADP+ <=> L-Glutamine + 2-Oxoglutarate + NADPH + H+ (R00114, EC 1.4.1.13). Catalysed by glutamate synthase (NADPH) large chain: gltB; glutamate synthase (NADPH) small chain: LT40_14445.
L-Glutamate <=> (S)-1-Pyrroline-5-carboxylate. (S)-1-Pyrroline-5-carboxylate + NAD+ + 2 H2O <=> L-Glutamate + NADH + H+ (R00707, EC 1.2.1.88). Catalysed by RHH-type transcriptional regulator, proline utilization regulon repressor / proline dehydrogenase / delta 1-pyrroline-5-carboxylate dehydrogenase: putA.
2-Oxoglutarate <=> L-Glutamate. L-Glutamate + NAD+ + H2O <=> 2-Oxoglutarate + Ammonia + NADH + H+ (R00243, EC 1.4.1.2). Catalysed by glutamate dehydrogenase: LT40_06070.
Glyoxylate <=> Glycolate. Glycolate + NADP+ <=> Glyoxylate + NADPH + H+ (R00465, EC 1.1.1.79). Catalysed by glyoxylate/hydroxypyruvate reductase: LT40_15510.
L-erythro-4-Hydroxyglutamate <=> L-1-Pyrroline-3-hydroxy-5-carboxylate. L-1-Pyrroline-3-hydroxy-5-carboxylate + NAD+ + 2 H2O <=> L-erythro-4-Hydroxyglutamate + NADH + H+ (R04444, EC 1.2.1.88). Catalysed by RHH-type transcriptional regulator, proline utilization regulon repressor / proline dehydrogenase / delta 1-pyrroline-5-carboxylate dehydrogenase: putA.
L-erythro-4-Hydroxyglutamate <=> L-1-Pyrroline-3-hydroxy-5-carboxylate. L-1-Pyrroline-3-hydroxy-5-carboxylate + NADP+ + 2 H2O <=> L-erythro-4-Hydroxyglutamate + NADPH + H+ (R04445, EC 1.2.1.88). Catalysed by RHH-type transcriptional regulator, proline utilization regulon repressor / proline dehydrogenase / delta 1-pyrroline-5-carboxylate dehydrogenase: putA.
L-erythro-4-Hydroxyglutamate <=> L-4-Hydroxyglutamate semialdehyde. L-erythro-4-Hydroxyglutamate + NADH + H+ <=> L-4-Hydroxyglutamate semialdehyde + NAD+ + H2O (R05051, EC 1.2.1.88). Catalysed by RHH-type transcriptional regulator, proline utilization regulon repressor / proline dehydrogenase / delta 1-pyrroline-5-carboxylate dehydrogenase: putA.
Glyoxylate <=> Glycolate. Glycolate + Acceptor <=> Glyoxylate + Reduced acceptor (R00476, EC 1.1.99.14). Catalysed by glycolate dehydrogenase FAD-linked subunit: LT40_21050; glycolate dehydrogenase FAD-binding subunit: glcE; glycolate dehydrogenase iron-sulfur subunit: glcF.
L-Serine + Glyoxylate <=> Glycine + Hydroxypyruvate. L-Serine + Pyruvate <=> Hydroxypyruvate + L-Alanine (R00585, EC 2.6.1.51). Catalysed by alanine-glyoxylate transaminase / serine-glyoxylate transaminase / serine-pyruvate transaminase: LT40_10155.
Pyridoxine <=> Pyridoxine phosphate. ATP + Pyridoxine <=> ADP + Pyridoxine phosphate (R01909, EC 2.7.1.35). Catalysed by pyridoxine kinase: LT40_16495.
Hydroxypyruvate <=> 2-Hydroxy-3-oxopropanoate (R01394, EC 5.3.1.22). Catalysed by hydroxypyruvate isomerase: LT40_10145.
Glycine <=> L-Threonine. L-Threonine <=> Glycine + Acetaldehyde (R00751, EC 4.1.2.48). Catalysed by threonine aldolase: LT40_01130, LT40_14440.
Oxaloacetate <=> Pyruvate. Oxaloacetate <=> Pyruvate + CO2 (R00217, EC 4.1.1.112). Catalysed by oxaloacetate decarboxylase: LT40_20090.
Pyruvate <=> (S)-Lactate. (S)-Lactate + 2 Ferricytochrome c <=> Pyruvate + 2 Ferrocytochrome c + 2 H+ (R00196, EC 1.1.2.3). Catalysed by L-lactate dehydrogenase (cytochrome): lldD (LT40_12015).
Acetate <=> Acetyl adenylate. ATP + Acetate <=> Diphosphate + Acetyl adenylate (R00316, EC 6.2.1.1). Catalysed by acetyl-CoA synthetase: LT40_01060, LT40_10590.
Acetyl adenylate <=> Acetyl-CoA. Acetyl adenylate + CoA <=> AMP + Acetyl-CoA (R00236, EC 6.2.1.1). Catalysed by acetyl-CoA synthetase: LT40_01060, LT40_10590.
Acetaldehyde <=> Acetate. Acetaldehyde + NAD+ + H2O <=> Acetate + NADH + H+ (R00710, EC 1.2.1.3). Catalysed by aldehyde dehydrogenase (NAD+): LT40_07115, LT40_07160, LT40_15485.
Acetaldehyde <=> Acetate. Acetaldehyde + NADP+ + H2O <=> Acetate + NADPH + H+ (R00711, EC 1.2.1.-). Catalysed by aldehyde dehydrogenase: LT40_19050.
Acetaldehyde <=> Phosphonoacetaldehyde. Phosphonoacetaldehyde + H2O <=> Acetaldehyde + Orthophosphate (R00747, EC 3.11.1.1). Catalysed by phosphonoacetaldehyde hydrolase: LT40_19305.
Pyruvate <=> Acetyl-CoA. Pyruvate + CoA + NAD+ <=> Acetyl-CoA + CO2 + NADH + H+ (R00209, EC 1.2.1.104). Catalysed by pyruvate dehydrogenase E1 component: aceE (LT40_17950); dihydrolipoyl dehydrogenase: LT40_12815; pyruvate dehydrogenase E2 component (dihydrolipoyllysine-residue acetyltransferase): LT40_17945.
Pyruvate <=> (R)-Lactate. (R)-Lactate + NAD+ <=> Pyruvate + NADH + H+ (R00704, EC 1.1.1.28). Catalysed by D-lactate dehydrogenase (quinone): LT40_08625.
Pyruvate <=> L-Cysteine. L-Cysteine + H2O <=> Hydrogen sulfide + Pyruvate + Ammonia (R00782, EC 4.4.1.13). Catalysed by cysteine-S-conjugate beta-lyase: LT40_12155.
L-Cystine <=> Thiocysteine. L-Cystine + H2O <=> Pyruvate + Ammonia + Thiocysteine (R02408, EC 4.4.1.13). Catalysed by cysteine-S-conjugate beta-lyase: LT40_12155.
D-Alanine <=> D-Alanyl-D-alanine. ATP + 2 D-Alanine <=> ADP + Orthophosphate + D-Alanyl-D-alanine (R01150, EC 6.3.2.4). Catalysed by D-alanine-D-alanine ligase: LT40_04110.
Pyruvate <=> Mercaptopyruvate. Mercaptopyruvate + Thioredoxin <=> Hydrogen sulfide + Pyruvate + Thioredoxin disulfide (R03105, EC 2.8.1.2). Catalysed by thiosulfate/3-mercaptopyruvate sulfurtransferase: LT40_14175, LT40_14965.
L-Cysteine <=> D-Cysteine (R00903, EC 5.1.1.10). Catalysed by amino-acid racemase: LT40_17895.
Pyruvate <=> Acetate. Pyruvate + Ubiquinone + H2O <=> Acetate + Ubiquinol + CO2 (R03145, EC 1.2.5.1). Catalysed by pyruvate dehydrogenase (quinone): LT40_10545, LT40_12730.
L-Cysteine + [Enzyme]-cysteine <=> [Enzyme]-S-sulfanylcysteine. [Enzyme]-cysteine + L-Cysteine <=> [Enzyme]-S-sulfanylcysteine + L-Alanine (R07460, EC 2.8.1.7). Catalysed by cysteine desulfurase: LT40_03530, LT40_10565.
Taurine <=> Sulfoacetaldehyde. Taurine + 2-Oxoglutarate <=> Sulfoacetaldehyde + L-Glutamate (R01684, EC 2.6.1.55). Catalysed by taurine---2-oxoglutarate transaminase: LT40_19025.
Sulfoacetaldehyde <=> 2-Hydroxyethanesulfonate. Sulfoacetaldehyde + NADPH + H+ <=> 2-Hydroxyethanesulfonate + NADP+ (R02600, EC 1.1.1.313). Catalysed by sulfoacetaldehyde reductase: LT40_19355.
Pyruvate <=> (R)-Lactate. (R)-Lactate + Quinone <=> Pyruvate + Hydroquinone (R11591, EC 1.1.5.12). Catalysed by D-lactate dehydrogenase (quinone): LT40_08625.
Phosphoenolpyruvate <=> Pyruvate. Nucleoside triphosphate + Pyruvate <=> NDP + Phosphoenolpyruvate (R02320, EC 2.7.1.40). Catalysed by pyruvate kinase: LT40_04795.
Oxaloacetate <=> L-Aspartate. L-Aspartate + H2O + Oxygen <=> Oxaloacetate + Ammonia + Hydrogen peroxide (R00357, EC 1.4.3.16). Catalysed by L-aspartate oxidase: LT40_04645.
Glyoxylate <=> Glycolate. Glycolate + NAD+ <=> Glyoxylate + NADH + H+ (R00717, EC 1.1.1.29). Catalysed by glycerate dehydrogenase: LT40_20300.
2-Oxoglutarate <=> Succinyl-CoA. 2-Oxoglutarate + CoA + NAD+ <=> Succinyl-CoA + CO2 + NADH + H+ (R08549, EC 1.2.1.105). Catalysed by 2-oxoglutarate dehydrogenase E1 component: LT40_12825; dihydrolipoyl dehydrogenase: LT40_12815; 2-oxoglutarate dehydrogenase E2 component (dihydrolipoamide succinyltransferase): LT40_12820.
D-Glutamate <=> D-Glutamine. D-Glutamine + H2O <=> D-Glutamate + Ammonia (R01579, EC 3.5.1.2). Catalysed by glutaminase: LT40_09860.
L-Glutamine <=> D-Glutamine (R00579, EC 5.1.1.10). Catalysed by amino-acid racemase: LT40_17895.
(3S)-Citramalyl-CoA <=> (S)-2-Methylmalate. Succinyl-CoA + (S)-2-Methylmalate <=> Succinate + (3S)-Citramalyl-CoA (R03154, EC 2.8.3.22). Catalysed by itaconate CoA-transferase: LT40_06390.
5'-Methylthioadenosine <=> 5'-S-Methyl-5'-thioinosine. 5'-Methylthioadenosine + H2O <=> 5'-S-Methyl-5'-thioinosine + Ammonia (R09660, EC 3.5.4.31). Catalysed by 5-methylthioadenosine/S-adenosylhomocysteine deaminase: LT40_06185.
2-Methylpropanoyl-CoA <=> 2-Methylprop-2-enoyl-CoA. 2-Methylpropanoyl-CoA + Acceptor <=> 2-Methylprop-2-enoyl-CoA + Reduced acceptor (R02661, EC 1.3.8.7). Catalysed by acyl-CoA dehydrogenase: LT40_06400.
2-Methylprop-2-enoyl-CoA <=> (S)-3-Hydroxyisobutyryl-CoA. 2-Methylprop-2-enoyl-CoA + H2O <=> (S)-3-Hydroxyisobutyryl-CoA (R04224, EC 4.2.1.17). Catalysed by enoyl-CoA hydratase: LT40_07440; 3-hydroxyacyl-CoA dehydrogenase / enoyl-CoA hydratase / 3-hydroxybutyryl-CoA epimerase / enoyl-CoA isomerase: fadB.
(S)-3-Hydroxyisobutyrate <=> (S)-Methylmalonate semialdehyde. (S)-3-Hydroxyisobutyrate + NAD+ <=> (S)-Methylmalonate semialdehyde + NADH + H+ (R05066, EC 1.1.1.31). Catalysed by 3-hydroxyisobutyrate dehydrogenase: LT40_13430.
(S)-Methylmalonate semialdehyde <=> Propanoyl-CoA. (S)-Methylmalonate semialdehyde + CoA + NAD+ <=> Propanoyl-CoA + CO2 + NADH + H+ (R00935, EC 1.2.1.27). Catalysed by malonate-semialdehyde dehydrogenase (acetylating) / methylmalonate-semialdehyde dehydrogenase: LT40_13435, LT40_13485.
(S)-Methylmalonate semialdehyde <=> Methylmalonate. (S)-Methylmalonate semialdehyde + NAD+ + H2O <=> Methylmalonate + NADH + H+ (R03869, EC 1.2.1.3). Catalysed by aldehyde dehydrogenase (NAD+): LT40_07115, LT40_07160, LT40_15485.
(S)-Methylmalonate semialdehyde <=> L-3-Aminoisobutanoate. L-Alanine + (S)-Methylmalonate semialdehyde <=> Pyruvate + L-3-Aminoisobutanoate (R04187, EC 2.6.1.18). Catalysed by beta-alanine--pyruvate transaminase: LT40_13490.
(S)-Methylmalonate semialdehyde <=> L-3-Aminoisobutanoate. L-3-Aminoisobutanoate + 2-Oxoglutarate <=> (S)-Methylmalonate semialdehyde + L-Glutamate (R04188, EC 2.6.1.22). Catalysed by 4-aminobutyrate aminotransferase / (S)-3-amino-2-methylpropionate transaminase / 5-aminovalerate transaminase: LT40_15450.
2-Methylpropanoyl-CoA <=> [Dihydrolipoyllysine-residue (2-methylpropanoyl)transferase] S-(2-methylpropanoyl)dihydrolipoyllysine. 2-Methylpropanoyl-CoA + Enzyme N6-(dihydrolipoyl)lysine <=> CoA + [Dihydrolipoyllysine-residue (2-methylpropanoyl)transferase] S-(2-methylpropanoyl)dihydrolipoyllysine (R02662, EC 2.3.1.168). Catalysed by 2-oxoisovalerate dehydrogenase E2 component (dihydrolipoyl transacylase): LT40_10945.
D-Phenylalanine <=> Phenylpyruvate. D-Phenylalanine + H2O + Quinone <=> Phenylpyruvate + Ammonia + Hydroquinone (R01374, EC 1.4.5.1). Catalysed by D-amino-acid dehydrogenase: LT40_16875.
2-Phenylacetamide <=> Phenylacetic acid. 2-Phenylacetamide + H2O <=> Phenylacetic acid + Ammonia (R02540, EC 3.5.1.4). Catalysed by amidase: LT40_01625, LT40_06585.
Mandelonitrile <=> Prunasin. Prunasin + H2O <=> Mandelonitrile + D-Glucose (R02558, EC 3.2.1.21). Catalysed by beta-glucosidase: LT40_04485, LT40_10725.
Prunasin <=> Amygdalin. Prunasin + D-Glucose <=> Amygdalin + H2O (R02985, EC 3.2.1.21). Catalysed by beta-glucosidase: LT40_04485, LT40_10725.
Quercetin <=> Isoquercitrin. Isoquercitrin + H2O <=> Quercetin + beta-D-Glucose (R13065, EC 3.2.1.21). Catalysed by beta-glucosidase: LT40_04485, LT40_10725.
Itaconate <=> Itaconyl-CoA. ATP + Itaconate + CoA <=> ADP + Orthophosphate + Itaconyl-CoA (R02404, EC 6.2.1.5). Catalysed by succinyl-CoA synthetase alpha subunit: LT40_12805; succinyl-CoA synthetase beta subunit: sucC.
Itaconate <=> Itaconyl-CoA. Succinyl-CoA + Itaconate <=> Succinate + Itaconyl-CoA (R02407, EC 2.8.3.-). Catalysed by itaconate CoA-transferase: LT40_06390.
GTP <=> GMP. GTP + H2O <=> GMP + Diphosphate (R00426, EC 3.6.1.9). Catalysed by nucleoside triphosphate diphosphatase: LT40_06675.
GTP <=> Guanosine 3'-diphosphate 5'-triphosphate. ATP + GTP <=> AMP + Guanosine 3'-diphosphate 5'-triphosphate (R00429, EC 2.7.6.5). Catalysed by GTP pyrophosphokinase: relA (LT40_06670); GTP diphosphokinase / guanosine-3',5'-bis(diphosphate) 3'-diphosphatase: LT40_16750.
Guanosine 3'-diphosphate 5'-triphosphate <=> Guanosine 3',5'-bis(diphosphate). Guanosine 3'-diphosphate 5'-triphosphate + H2O <=> Guanosine 3',5'-bis(diphosphate) + Orthophosphate (R03409, EC 3.6.1.11, 3.6.1.40). Catalysed by exopolyphosphatase / guanosine-5'-triphosphate,3'-diphosphate pyrophosphatase: LT40_17120.
Guanosine 3',5'-bis(diphosphate) <=> GDP. Guanosine 3',5'-bis(diphosphate) + H2O <=> GDP + Diphosphate (R00336, EC 3.1.7.2). Catalysed by GTP diphosphokinase / guanosine-3',5'-bis(diphosphate) 3'-diphosphatase: LT40_16750.
GDP <=> GTP. GTP + Pyruvate <=> GDP + Phosphoenolpyruvate (R00430, EC 2.7.1.40). Catalysed by pyruvate kinase: LT40_04795.
Guanine <=> GMP. GMP + Diphosphate <=> Guanine + 5-Phospho-alpha-D-ribose 1-diphosphate (R01229, EC 2.4.2.22, 2.4.2.8). Catalysed by hypoxanthine phosphoribosyltransferase: LT40_20230; xanthine phosphoribosyltransferase: LT40_16905.
Xanthine <=> Xanthosine 5'-phosphate. Xanthosine 5'-phosphate + Diphosphate <=> Xanthine + 5-Phospho-alpha-D-ribose 1-diphosphate (R02142, EC 2.4.2.22, 2.4.2.8). Catalysed by hypoxanthine phosphoribosyltransferase: LT40_20230; xanthine phosphoribosyltransferase: LT40_16905.
Xanthosine 5'-phosphate <=> Xanthosine. Xanthosine 5'-phosphate + H2O <=> Xanthosine + Orthophosphate (R02719, EC 3.1.3.5). Catalysed by 5'/3'-nucleotidase: LT40_00550.
Xanthosine <=> Xanthine. Xanthosine + Orthophosphate <=> Xanthine + alpha-D-Ribose 1-phosphate (R02297, EC 2.4.2.1). Catalysed by purine/pyrimidine-nucleoside phosphorylase: LT40_06110.
dGTP <=> dGMP. dGTP + H2O <=> dGMP + Diphosphate (R01855, EC 3.6.1.-). Catalysed by XTP/dITP diphosphohydrolase: LT40_14885.
dGTP <=> Deoxyguanosine. dGTP + H2O <=> Deoxyguanosine + Triphosphate (R01856, EC 3.1.5.1). Catalysed by dGTPase: LT40_07290.
Deoxyguanosine <=> dGMP. dGMP + H2O <=> Deoxyguanosine + Orthophosphate (R01968, EC 3.1.3.5). Catalysed by 5'/3'-nucleotidase: LT40_00550.
Dihydrofolate <=> Folate. Dihydrofolate + NAD+ <=> Folate + NADH + H+ (R02235, EC 1.5.1.3). Catalysed by dihydrofolate reductase: LT40_15005.
Folate <=> Tetrahydrofolate. Tetrahydrofolate + 2 NAD+ <=> Folate + 2 NADH + 2 H+ (R00937, EC 1.5.1.3). Catalysed by dihydrofolate reductase: LT40_15005.
Tetrahydrofolate <=> 10-Formyltetrahydrofolate. 10-Formyltetrahydrofolate + H2O <=> Formate + Tetrahydrofolate (R00944, EC 3.5.1.10). Catalysed by formyltetrahydrofolate deformylase: LT40_04340, LT40_14405.
Folinic acid <=> 5,10-Methenyltetrahydrofolate. ATP + Folinic acid + H+ <=> ADP + Orthophosphate + 5,10-Methenyltetrahydrofolate (R02301, EC 6.3.3.2). Catalysed by 5-formyltetrahydrofolate cyclo-ligase: LT40_17195.
Tetrahydrofolate <=> 10-Formyltetrahydrofolate. L-Methionyl-tRNA + 10-Formyltetrahydrofolate <=> Tetrahydrofolate + N-Formylmethionyl-tRNA (R03940, EC 2.1.2.9). Catalysed by methionyl-tRNA formyltransferase: fmt (LT40_16235).
Tetrahydrofolate <=> 5,10-Methenyltetrahydrofolate. 5'-Phosphoribosylglycinamide + 5,10-Methenyltetrahydrofolate + H2O <=> 5'-Phosphoribosyl-N-formylglycinamide + Tetrahydrofolate (R04326, EC 2.1.2.2). Catalysed by phosphoribosylglycinamide formyltransferase 1: LT40_06700.
Folate <=> Tetrahydrofolate. Tetrahydrofolate + 2 NADP+ <=> Folate + 2 NADPH + 2 H+ (R00940, EC 1.5.1.3). Catalysed by dihydrofolate reductase: LT40_15005.
Dihydrofolate <=> Folate. Dihydrofolate + NADP+ <=> Folate + NADPH + H+ (R02236, EC 1.5.1.3). Catalysed by dihydrofolate reductase: LT40_15005.
Thiosulfate <=> Sulfite. Thiosulfate + Cyanide ion <=> Sulfite + Thiocyanate (R01931, EC 2.8.1.1). Catalysed by thiosulfate/3-mercaptopyruvate sulfurtransferase: LT40_14175, LT40_14965; thiosulfate sulfurtransferase: LT40_18375.
P1,P4-Bis(5'-adenosyl)tetraphosphate <=> ADP. P1,P4-Bis(5'-adenosyl)tetraphosphate + H2O <=> 2 ADP (R00125, EC 3.6.1.41). Catalysed by bis(5'-nucleosyl)-tetraphosphatase (symmetrical): LT40_18380.
AMP <=> Adenine. AMP + H2O <=> Adenine + D-Ribose 5-phosphate (R00182, EC 3.2.2.4). Catalysed by AMP nucleosidase: LT40_19250; pyrimidine/purine-5'-nucleotide nucleosidase: LT40_09825.
Adenosine <=> Adenine. Adenosine + Orthophosphate <=> Adenine + alpha-D-Ribose 1-phosphate (R01561, EC 2.4.2.1). Catalysed by purine-nucleoside/S-methyl-5'-thioadenosine phosphorylase / adenosine deaminase: LT40_19855; purine/pyrimidine-nucleoside phosphorylase: LT40_06110.
AMP <=> Adenine. AMP + Diphosphate <=> Adenine + 5-Phospho-alpha-D-ribose 1-diphosphate (R00190, EC 2.4.2.7). Catalysed by adenine phosphoribosyltransferase: LT40_02715.
